Pantothenate and CoA biosynthesis in Streptococcus agalactiae CJB111
Subsystem of 342617.7 (emmamglass/PATHGENN), a genome-scale metabolic model of Streptococcus agalactiae CJB111. It holds 10 reactions and 9 genes.
The model file names no subsystems; reactions are grouped by the subsystem or pathway that their identifiers have in BiGG, VMH, KEGG or MetaCyc, so a group may be only a fragment of its pathway.
Identifiers like sag:SAG0951 are KEGG genes, often of other species, which seem to stand in for this genome's matching genes.

- Pantetheine + ATP <-> Phosphopantetheine + ADP + H+ in the cytosol. ATP:pantothenate 4'-phosphotransferase (EC 2.7.1.33, 2.7.1.34), encoded by sag:SAG0951.
- ATP + Phosphopantetheine -> PPi + Dephospho-CoA in the cytosol. Pantetheine-Phosphate Adenylyltransferase (EC 2.7.7.3), encoded by san:gbs0501.
- Dephospho-CoA + ATP -> ADP + CoA + H+ in the cytosol. Dephospho-Coa Kinase (EC 2.7.1.24), encoded by amyb:BKN51_18170 or sagn:W903_1500.
- PAN + ATP <-> 4-phosphopantothenate + ADP + H+ in the cytosol. ATP:pantothenate 4'-phosphotransferase (EC 2.7.1.33), encoded by sag:SAG0951.
- 4-phosphopantothenate + CTP + L-Cysteine -> PPi + CMP + 2 H+ + (R)-4'-Phosphopantothenoyl-L-cysteine in the cytosol. (R)-4'-Phosphopantothenate:L-Cysteine Ligase (EC 6.3.2.5), encoded by sage:EN72_05940.
- (R)-4'-Phosphopantothenoyl-L-cysteine + H+ -> Phosphopantetheine + CO2 in the cytosol. N-[(R)-4'-Phosphopantothenoyl]-L-cysteine carboxy-lyase (EC 4.1.1.36), encoded by sag:SAG1064.
- N-Pantothenoylcysteine + ATP <-> ADP + H+ + (R)-4'-Phosphopantothenoyl-L-cysteine in the cytosol. ATP:pantothenate 4'-phosphotransferase (EC 2.7.1.33), encoded by sag:SAG0951.
- Pantoate + NADP <-> 2-Dehydropantoate + NADPH + H+ in the cytosol. (R)-Pantoate:NADP+ 2-oxidoreductase (EC 1.1.1.169), encoded by sag:SAG1351.
- 2 Pyruvate + H+ -> ALCTT + CO2 in the cytosol. Acetolactate Synthase (EC 2.2.1.6), encoded by sag:SAG1192.
- apo-ACP + CoA <-> Adenosine 3-5-bisphosphate + ACP in the cytosol. CoA:apo-[acyl-carrier-protein] pantetheinephosphotransferase (EC 2.7.8.-, 2.7.8.7), encoded by sag:SAG1685.